# Lysine biosynthesis - Sphingorhabdus sp. M41
KEGG pathway sphg00300
Organism: Sphingorhabdus sp. M41 (Prokaryotes > Bacteria > Alphaproteobacteria > Sphingorhabdus)
The steps and any description are KEGG's general ones. This genome's genes are matched to them by orthology.
Class: Metabolism > Amino acid metabolism

[Lysine biosynthesis, succinyl-DAP pathway, aspartate => lysine (module M00016, complete in this genome)]
Step 1: L-Aspartate => 4-Phospho-L-aspartate. ATP + L-Aspartate <=> ADP + 4-Phospho-L-aspartate (R00480, EC 2.7.2.4). Catalysed by aspartate kinase: AZE99_14915.
Step 2: 4-Phospho-L-aspartate => L-Aspartate 4-semialdehyde. L-Aspartate 4-semialdehyde + Orthophosphate + NADP+ <=> 4-Phospho-L-aspartate + NADPH + H+ (R02291, EC 1.2.1.11). Catalysed by aspartate-semialdehyde dehydrogenase: AZE99_07500.
Step 3: L-Aspartate 4-semialdehyde => (2S,4S)-4-Hydroxy-2,3,4,5-tetrahydrodipicolinate. L-Aspartate 4-semialdehyde + Pyruvate <=> (2S,4S)-4-Hydroxy-2,3,4,5-tetrahydrodipicolinate + H2O (R10147, EC 4.3.3.7). Catalysed by 4-hydroxy-tetrahydrodipicolinate synthase: AZE99_05205.
Step 4: (2S,4S)-4-Hydroxy-2,3,4,5-tetrahydrodipicolinate => 2,3,4,5-Tetrahydrodipicolinate. 2,3,4,5-Tetrahydrodipicolinate + NAD+ + H2O <=> (2S,4S)-4-Hydroxy-2,3,4,5-tetrahydrodipicolinate + NADH + H+ (R04198, EC 1.17.1.8). Catalysed by 4-hydroxy-tetrahydrodipicolinate reductase: AZE99_14260. Alternatively: 2,3,4,5-Tetrahydrodipicolinate + NADP+ + H2O <=> (2S,4S)-4-Hydroxy-2,3,4,5-tetrahydrodipicolinate + NADPH + H+ (R04199, EC 1.17.1.8). Catalysed by 4-hydroxy-tetrahydrodipicolinate reductase: AZE99_14260.
Step 5: 2,3,4,5-Tetrahydrodipicolinate => N-Succinyl-2-L-amino-6-oxoheptanedioate. Succinyl-CoA + 2,3,4,5-Tetrahydrodipicolinate + H2O <=> CoA + N-Succinyl-2-L-amino-6-oxoheptanedioate (R04365, EC 2.3.1.117). Catalysed by 2,3,4,5-tetrahydropyridine-2,6-dicarboxylate N-succinyltransferase: AZE99_01110.
Step 6: N-Succinyl-2-L-amino-6-oxoheptanedioate <=> N-Succinyl-LL-2,6-diaminoheptanedioate. N-Succinyl-LL-2,6-diaminoheptanedioate + 2-Oxoglutarate <=> N-Succinyl-2-L-amino-6-oxoheptanedioate + L-Glutamate (R04475, EC 2.6.1.17). Catalysed by acetylornithine/N-succinyldiaminopimelate aminotransferase: AZE99_08300.
Step 7: N-Succinyl-LL-2,6-diaminoheptanedioate => LL-2,6-Diaminoheptanedioate. N-Succinyl-LL-2,6-diaminoheptanedioate + H2O <=> Succinate + LL-2,6-Diaminoheptanedioate (R02734, EC 3.5.1.18). Catalysed by succinyl-diaminopimelate desuccinylase: AZE99_15035.
Step 8: LL-2,6-Diaminoheptanedioate <=> meso-2,6-Diaminoheptanedioate (R02735, EC 5.1.1.7). Catalysed by diaminopimelate epimerase: AZE99_07455.
Step 9: meso-2,6-Diaminoheptanedioate => L-Lysine. meso-2,6-Diaminoheptanedioate <=> L-Lysine + CO2 (R00451, EC 4.1.1.20). Catalysed by diaminopimelate decarboxylase: AZE99_14085, AZE99_06810.

[Further reactions]
* meso-2,6-Diaminoheptanedioate => UDP-N-acetylmuramoyl-L-alanyl-gamma-D-glutamyl-meso-2,6-diaminopimelate. ATP + UDP-N-acetylmuramoyl-L-alanyl-D-glutamate + meso-2,6-Diaminoheptanedioate <=> ADP + Orthophosphate + UDP-N-acetylmuramoyl-L-alanyl-gamma-D-glutamyl-meso-2,6-diaminopimelate (R02788, EC 6.3.2.13). Catalysed by UDP-N-acetylmuramoyl-L-alanyl-D-glutamate--2,6-diaminopimelate ligase: AZE99_10705.
* UDP-N-acetylmuramoyl-L-alanyl-gamma-D-glutamyl-meso-2,6-diaminopimelate => UDP-N-acetylmuramoyl-L-alanyl-D-glutamyl-6-carboxy-L-lysyl-D-alanyl-D-alanine. ATP + UDP-N-acetylmuramoyl-L-alanyl-gamma-D-glutamyl-meso-2,6-diaminopimelate + D-Alanyl-D-alanine <=> ADP + Orthophosphate + UDP-N-acetylmuramoyl-L-alanyl-D-glutamyl-6-carboxy-L-lysyl-D-alanyl-D-alanine (R04617, EC 6.3.2.10). Catalysed by UDP-N-acetylmuramoyl-tripeptide--D-alanyl-D-alanine ligase: AZE99_10700.
* L-Homoserine <=> L-Aspartate 4-semialdehyde. L-Homoserine + NAD+ <=> L-Aspartate 4-semialdehyde + NADH + H+ (R01773, EC 1.1.1.3). Catalysed by homoserine dehydrogenase: AZE99_13500.
* L-Homoserine <=> L-Aspartate 4-semialdehyde. L-Homoserine + NADP+ <=> L-Aspartate 4-semialdehyde + NADPH + H+ (R01775, EC 1.1.1.3). Catalysed by homoserine dehydrogenase: AZE99_13500.

[Modules complete in this genome]
* Lysine biosynthesis, succinyl-DAP pathway, aspartate => lysine (M00016)
